Protein kinase C eta type (gene PRKCH, UniProt P24723, HMDBP01850, locus 14q23.1); also called PKC-L, nPKC-eta (part 2 of 2)

Organism: Homo sapiens

Associated metabolites
DG(22:0/22:0/0:0); DG(22:0/22:1(13Z)/0:0); DG(22:0/22:2(13Z,16Z)/0:0); DG(22:0/22:4(7Z,10Z,13Z,16Z)/0:0); DG(22:0/22:5(4Z,7Z,10Z,13Z,16Z)/0:0); DG(22:0/22:5(7Z,10Z,13Z,16Z,19Z)/0:0); DG(22:0/22:6(4Z,7Z,10Z,13Z,16Z,19Z)/0:0); DG(22:0/24:0/0:0); DG(22:0/24:1(15Z)/0:0); DG(22:1(13Z)/14:0/0:0); DG(22:1(13Z)/14:1(9Z)/0:0); DG(22:1(13Z)/15:0/0:0); DG(22:1(13Z)/16:0/0:0); DG(22:1(13Z)/16:1(9Z)/0:0); DG(22:1(13Z)/18:0/0:0); DG(22:1(13Z)/18:1(11Z)/0:0); DG(22:1(13Z)/18:1(9Z)/0:0); DG(22:1(13Z)/18:2(9Z,12Z)/0:0); DG(22:1(13Z)/18:3(6Z,9Z,12Z)/0:0); DG(22:1(13Z)/18:3(9Z,12Z,15Z)/0:0); DG(22:1(13Z)/18:4(6Z,9Z,12Z,15Z)/0:0); DG(22:1(13Z)/20:0/0:0); DG(22:1(13Z)/20:1(11Z)/0:0); DG(22:1(13Z)/20:2(11Z,14Z)/0:0); DG(22:1(13Z)/20:3(5Z,8Z,11Z)/0:0); DG(22:1(13Z)/20:3(8Z,11Z,14Z)/0:0); DG(22:1(13Z)/20:4(5Z,8Z,11Z,14Z)/0:0); DG(22:1(13Z)/20:4(8Z,11Z,14Z,17Z)/0:0); DG(22:1(13Z)/20:5(5Z,8Z,11Z,14Z,17Z)/0:0); DG(22:1(13Z)/22:0/0:0); DG(22:1(13Z)/22:1(13Z)/0:0); DG(22:1(13Z)/22:2(13Z,16Z)/0:0); DG(22:1(13Z)/22:4(7Z,10Z,13Z,16Z)/0:0); DG(22:1(13Z)/22:5(4Z,7Z,10Z,13Z,16Z)/0:0); DG(22:1(13Z)/22:5(7Z,10Z,13Z,16Z,19Z)/0:0); DG(22:1(13Z)/22:6(4Z,7Z,10Z,13Z,16Z,19Z)/0:0); DG(22:1(13Z)/24:0/0:0); DG(22:1(13Z)/24:1(15Z)/0:0); DG(22:2(13Z,16Z)/14:0/0:0); DG(22:2(13Z,16Z)/14:1(9Z)/0:0); DG(22:2(13Z,16Z)/15:0/0:0); DG(22:2(13Z,16Z)/16:0/0:0); DG(22:2(13Z,16Z)/16:1(9Z)/0:0); DG(22:2(13Z,16Z)/18:0/0:0); DG(22:2(13Z,16Z)/18:1(11Z)/0:0); DG(22:2(13Z,16Z)/18:1(9Z)/0:0); DG(22:2(13Z,16Z)/18:2(9Z,12Z)/0:0); DG(22:2(13Z,16Z)/18:3(6Z,9Z,12Z)/0:0); DG(22:2(13Z,16Z)/18:3(9Z,12Z,15Z)/0:0); DG(22:2(13Z,16Z)/18:4(6Z,9Z,12Z,15Z)/0:0); DG(22:2(13Z,16Z)/20:0/0:0); DG(22:2(13Z,16Z)/20:1(11Z)/0:0); DG(22:2(13Z,16Z)/20:2(11Z,14Z)/0:0); DG(22:2(13Z,16Z)/20:3(5Z,8Z,11Z)/0:0); DG(22:2(13Z,16Z)/20:3(8Z,11Z,14Z)/0:0); DG(22:2(13Z,16Z)/20:4(5Z,8Z,11Z,14Z)/0:0); DG(22:2(13Z,16Z)/20:4(8Z,11Z,14Z,17Z)/0:0); DG(22:2(13Z,16Z)/20:5(5Z,8Z,11Z,14Z,17Z)/0:0); DG(22:2(13Z,16Z)/22:0/0:0); DG(22:2(13Z,16Z)/22:1(13Z)/0:0); DG(22:2(13Z,16Z)/22:2(13Z,16Z)/0:0); DG(22:2(13Z,16Z)/22:4(7Z,10Z,13Z,16Z)/0:0); DG(22:2(13Z,16Z)/22:5(4Z,7Z,10Z,13Z,16Z)/0:0); DG(22:2(13Z,16Z)/22:5(7Z,10Z,13Z,16Z,19Z)/0:0); DG(22:2(13Z,16Z)/22:6(4Z,7Z,10Z,13Z,16Z,19Z)/0:0); DG(22:2(13Z,16Z)/24:0/0:0); DG(22:2(13Z,16Z)/24:1(15Z)/0:0); DG(22:4(7Z,10Z,13Z,16Z)/14:0/0:0); DG(22:4(7Z,10Z,13Z,16Z)/14:1(9Z)/0:0); DG(22:4(7Z,10Z,13Z,16Z)/15:0/0:0); DG(22:4(7Z,10Z,13Z,16Z)/16:0/0:0); DG(22:4(7Z,10Z,13Z,16Z)/16:1(9Z)/0:0); DG(22:4(7Z,10Z,13Z,16Z)/18:0/0:0); DG(22:4(7Z,10Z,13Z,16Z)/18:1(11Z)/0:0); DG(22:4(7Z,10Z,13Z,16Z)/18:1(9Z)/0:0); DG(22:4(7Z,10Z,13Z,16Z)/18:2(9Z,12Z)/0:0); DG(22:4(7Z,10Z,13Z,16Z)/18:3(6Z,9Z,12Z)/0:0); DG(22:4(7Z,10Z,13Z,16Z)/18:3(9Z,12Z,15Z)/0:0); DG(22:4(7Z,10Z,13Z,16Z)/18:4(6Z,9Z,12Z,15Z)/0:0); DG(22:4(7Z,10Z,13Z,16Z)/20:0/0:0); DG(22:4(7Z,10Z,13Z,16Z)/20:1(11Z)/0:0); DG(22:4(7Z,10Z,13Z,16Z)/20:2(11Z,14Z)/0:0); DG(22:4(7Z,10Z,13Z,16Z)/20:3(5Z,8Z,11Z)/0:0); DG(22:4(7Z,10Z,13Z,16Z)/20:3(8Z,11Z,14Z)/0:0); DG(22:4(7Z,10Z,13Z,16Z)/20:4(5Z,8Z,11Z,14Z)/0:0); DG(22:4(7Z,10Z,13Z,16Z)/20:4(8Z,11Z,14Z,17Z)/0:0); DG(22:4(7Z,10Z,13Z,16Z)/20:5(5Z,8Z,11Z,14Z,17Z)/0:0); DG(22:4(7Z,10Z,13Z,16Z)/22:0/0:0); DG(22:4(7Z,10Z,13Z,16Z)/22:1(13Z)/0:0); DG(22:4(7Z,10Z,13Z,16Z)/22:2(13Z,16Z)/0:0); DG(22:4(7Z,10Z,13Z,16Z)/22:4(7Z,10Z,13Z,16Z)/0:0); DG(22:4(7Z,10Z,13Z,16Z)/22:5(4Z,7Z,10Z,13Z,16Z)/0:0); DG(22:4(7Z,10Z,13Z,16Z)/22:5(7Z,10Z,13Z,16Z,19Z)/0:0); DG(22:4(7Z,10Z,13Z,16Z)/22:6(4Z,7Z,10Z,13Z,16Z,19Z)/0:0); DG(22:4(7Z,10Z,13Z,16Z)/24:0/0:0); DG(22:4(7Z,10Z,13Z,16Z)/24:1(15Z)/0:0); DG(22:5(4Z,7Z,10Z,13Z,16Z)/14:0/0:0); DG(22:5(4Z,7Z,10Z,13Z,16Z)/14:1(9Z)/0:0); DG(22:5(4Z,7Z,10Z,13Z,16Z)/15:0/0:0); DG(22:5(4Z,7Z,10Z,13Z,16Z)/16:0/0:0); DG(22:5(4Z,7Z,10Z,13Z,16Z)/16:1(9Z)/0:0); DG(22:5(4Z,7Z,10Z,13Z,16Z)/18:0/0:0); DG(22:5(4Z,7Z,10Z,13Z,16Z)/18:1(11Z)/0:0); DG(22:5(4Z,7Z,10Z,13Z,16Z)/18:1(9Z)/0:0); DG(22:5(4Z,7Z,10Z,13Z,16Z)/18:2(9Z,12Z)/0:0); DG(22:5(4Z,7Z,10Z,13Z,16Z)/18:3(6Z,9Z,12Z)/0:0); DG(22:5(4Z,7Z,10Z,13Z,16Z)/18:3(9Z,12Z,15Z)/0:0); DG(22:5(4Z,7Z,10Z,13Z,16Z)/18:4(6Z,9Z,12Z,15Z)/0:0); DG(22:5(4Z,7Z,10Z,13Z,16Z)/20:0/0:0); DG(22:5(4Z,7Z,10Z,13Z,16Z)/20:1(11Z)/0:0); DG(22:5(4Z,7Z,10Z,13Z,16Z)/20:2(11Z,14Z)/0:0); DG(22:5(4Z,7Z,10Z,13Z,16Z)/20:3(5Z,8Z,11Z)/0:0); DG(22:5(4Z,7Z,10Z,13Z,16Z)/20:3(8Z,11Z,14Z)/0:0); DG(22:5(4Z,7Z,10Z,13Z,16Z)/20:4(5Z,8Z,11Z,14Z)/0:0); DG(22:5(4Z,7Z,10Z,13Z,16Z)/20:4(8Z,11Z,14Z,17Z)/0:0); DG(22:5(4Z,7Z,10Z,13Z,16Z)/20:5(5Z,8Z,11Z,14Z,17Z)/0:0); DG(22:5(4Z,7Z,10Z,13Z,16Z)/22:0/0:0); DG(22:5(4Z,7Z,10Z,13Z,16Z)/22:1(13Z)/0:0); DG(22:5(4Z,7Z,10Z,13Z,16Z)/22:2(13Z,16Z)/0:0); DG(22:5(4Z,7Z,10Z,13Z,16Z)/22:4(7Z,10Z,13Z,16Z)/0:0); DG(22:5(4Z,7Z,10Z,13Z,16Z)/22:5(4Z,7Z,10Z,13Z,16Z)/0:0); DG(22:5(4Z,7Z,10Z,13Z,16Z)/22:5(7Z,10Z,13Z,16Z,19Z)/0:0); DG(22:5(4Z,7Z,10Z,13Z,16Z)/22:6(4Z,7Z,10Z,13Z,16Z,19Z)/0:0); DG(22:5(4Z,7Z,10Z,13Z,16Z)/24:0/0:0); DG(22:5(4Z,7Z,10Z,13Z,16Z)/24:1(15Z)/0:0); DG(22:5(7Z,10Z,13Z,16Z,19Z)/14:0/0:0); DG(22:5(7Z,10Z,13Z,16Z,19Z)/14:1(9Z)/0:0); DG(22:5(7Z,10Z,13Z,16Z,19Z)/15:0/0:0); DG(22:5(7Z,10Z,13Z,16Z,19Z)/16:0/0:0); DG(22:5(7Z,10Z,13Z,16Z,19Z)/16:1(9Z)/0:0); DG(22:5(7Z,10Z,13Z,16Z,19Z)/18:0/0:0); DG(22:5(7Z,10Z,13Z,16Z,19Z)/18:1(11Z)/0:0); DG(22:5(7Z,10Z,13Z,16Z,19Z)/18:1(9Z)/0:0); DG(22:5(7Z,10Z,13Z,16Z,19Z)/18:2(9Z,12Z)/0:0); DG(22:5(7Z,10Z,13Z,16Z,19Z)/18:3(6Z,9Z,12Z)/0:0); DG(22:5(7Z,10Z,13Z,16Z,19Z)/18:3(9Z,12Z,15Z)/0:0); DG(22:5(7Z,10Z,13Z,16Z,19Z)/18:4(6Z,9Z,12Z,15Z)/0:0); DG(22:5(7Z,10Z,13Z,16Z,19Z)/20:0/0:0); DG(22:5(7Z,10Z,13Z,16Z,19Z)/20:1(11Z)/0:0); DG(22:5(7Z,10Z,13Z,16Z,19Z)/20:2(11Z,14Z)/0:0); DG(22:5(7Z,10Z,13Z,16Z,19Z)/20:3(5Z,8Z,11Z)/0:0); DG(22:5(7Z,10Z,13Z,16Z,19Z)/20:3(8Z,11Z,14Z)/0:0); DG(22:5(7Z,10Z,13Z,16Z,19Z)/20:4(5Z,8Z,11Z,14Z)/0:0); DG(22:5(7Z,10Z,13Z,16Z,19Z)/20:4(8Z,11Z,14Z,17Z)/0:0); DG(22:5(7Z,10Z,13Z,16Z,19Z)/20:5(5Z,8Z,11Z,14Z,17Z)/0:0); DG(22:5(7Z,10Z,13Z,16Z,19Z)/22:0/0:0); DG(22:5(7Z,10Z,13Z,16Z,19Z)/22:1(13Z)/0:0); DG(22:5(7Z,10Z,13Z,16Z,19Z)/22:2(13Z,16Z)/0:0); DG(22:5(7Z,10Z,13Z,16Z,19Z)/22:4(7Z,10Z,13Z,16Z)/0:0); DG(22:5(7Z,10Z,13Z,16Z,19Z)/22:5(4Z,7Z,10Z,13Z,16Z)/0:0); DG(22:5(7Z,10Z,13Z,16Z,19Z)/22:5(7Z,10Z,13Z,16Z,19Z)/0:0); DG(22:5(7Z,10Z,13Z,16Z,19Z)/22:6(4Z,7Z,10Z,13Z,16Z,19Z)/0:0); DG(22:5(7Z,10Z,13Z,16Z,19Z)/24:0/0:0); DG(22:5(7Z,10Z,13Z,16Z,19Z)/24:1(15Z)/0:0); DG(22:6(4Z,7Z,10Z,13Z,16Z,19Z)/14:0/0:0); DG(22:6(4Z,7Z,10Z,13Z,16Z,19Z)/14:1(9Z)/0:0); DG(22:6(4Z,7Z,10Z,13Z,16Z,19Z)/15:0/0:0); DG(22:6(4Z,7Z,10Z,13Z,16Z,19Z)/16:0/0:0); DG(22:6(4Z,7Z,10Z,13Z,16Z,19Z)/16:1(9Z)/0:0); DG(22:6(4Z,7Z,10Z,13Z,16Z,19Z)/18:0/0:0); DG(22:6(4Z,7Z,10Z,13Z,16Z,19Z)/18:1(11Z)/0:0); DG(22:6(4Z,7Z,10Z,13Z,16Z,19Z)/18:1(9Z)/0:0); DG(22:6(4Z,7Z,10Z,13Z,16Z,19Z)/18:2(9Z,12Z)/0:0); DG(22:6(4Z,7Z,10Z,13Z,16Z,19Z)/18:3(6Z,9Z,12Z)/0:0); DG(22:6(4Z,7Z,10Z,13Z,16Z,19Z)/18:3(9Z,12Z,15Z)/0:0); DG(22:6(4Z,7Z,10Z,13Z,16Z,19Z)/18:4(6Z,9Z,12Z,15Z)/0:0); DG(22:6(4Z,7Z,10Z,13Z,16Z,19Z)/20:0/0:0); DG(22:6(4Z,7Z,10Z,13Z,16Z,19Z)/20:1(11Z)/0:0); DG(22:6(4Z,7Z,10Z,13Z,16Z,19Z)/20:2(11Z,14Z)/0:0); DG(22:6(4Z,7Z,10Z,13Z,16Z,19Z)/20:3(5Z,8Z,11Z)/0:0); DG(22:6(4Z,7Z,10Z,13Z,16Z,19Z)/20:3(8Z,11Z,14Z)/0:0); DG(22:6(4Z,7Z,10Z,13Z,16Z,19Z)/20:4(5Z,8Z,11Z,14Z)/0:0); DG(22:6(4Z,7Z,10Z,13Z,16Z,19Z)/20:4(8Z,11Z,14Z,17Z)/0:0); DG(22:6(4Z,7Z,10Z,13Z,16Z,19Z)/20:5(5Z,8Z,11Z,14Z,17Z)/0:0); DG(22:6(4Z,7Z,10Z,13Z,16Z,19Z)/22:0/0:0); DG(22:6(4Z,7Z,10Z,13Z,16Z,19Z)/22:1(13Z)/0:0); DG(22:6(4Z,7Z,10Z,13Z,16Z,19Z)/22:2(13Z,16Z)/0:0); DG(22:6(4Z,7Z,10Z,13Z,16Z,19Z)/22:4(7Z,10Z,13Z,16Z)/0:0); DG(22:6(4Z,7Z,10Z,13Z,16Z,19Z)/22:5(4Z,7Z,10Z,13Z,16Z)/0:0); DG(22:6(4Z,7Z,10Z,13Z,16Z,19Z)/22:5(7Z,10Z,13Z,16Z,19Z)/0:0); DG(22:6(4Z,7Z,10Z,13Z,16Z,19Z)/22:6(4Z,7Z,10Z,13Z,16Z,19Z)/0:0); DG(22:6(4Z,7Z,10Z,13Z,16Z,19Z)/24:0/0:0); DG(22:6(4Z,7Z,10Z,13Z,16Z,19Z)/24:1(15Z)/0:0); DG(24:0/14:0/0:0); DG(24:0/14:1(9Z)/0:0); DG(24:0/15:0/0:0); DG(24:0/16:0/0:0); DG(24:0/16:1(9Z)/0:0); DG(24:0/18:0/0:0); DG(24:0/18:1(11Z)/0:0); DG(24:0/18:1(9Z)/0:0); DG(24:0/18:2(9Z,12Z)/0:0); DG(24:0/18:3(6Z,9Z,12Z)/0:0); DG(24:0/18:3(9Z,12Z,15Z)/0:0); DG(24:0/18:4(6Z,9Z,12Z,15Z)/0:0); DG(24:0/20:0/0:0); DG(24:0/20:1(11Z)/0:0); DG(24:0/20:2(11Z,14Z)/0:0); DG(24:0/20:3(5Z,8Z,11Z)/0:0); DG(24:0/20:3(8Z,11Z,14Z)/0:0); DG(24:0/20:4(5Z,8Z,11Z,14Z)/0:0); DG(24:0/20:4(8Z,11Z,14Z,17Z)/0:0); DG(24:0/20:5(5Z,8Z,11Z,14Z,17Z)/0:0); DG(24:0/22:0/0:0); DG(24:0/22:1(13Z)/0:0); DG(24:0/22:2(13Z,16Z)/0:0); DG(24:0/22:4(7Z,10Z,13Z,16Z)/0:0); DG(24:0/22:5(4Z,7Z,10Z,13Z,16Z)/0:0); DG(24:0/22:5(7Z,10Z,13Z,16Z,19Z)/0:0); DG(24:0/22:6(4Z,7Z,10Z,13Z,16Z,19Z)/0:0); DG(24:0/24:0/0:0); DG(24:0/24:1(15Z)/0:0); DG(24:1(15Z)/14:0/0:0); DG(24:1(15Z)/14:1(9Z)/0:0); DG(24:1(15Z)/15:0/0:0); DG(24:1(15Z)/16:0/0:0); DG(24:1(15Z)/16:1(9Z)/0:0); DG(24:1(15Z)/18:0/0:0); DG(24:1(15Z)/18:1(11Z)/0:0); DG(24:1(15Z)/18:1(9Z)/0:0); DG(24:1(15Z)/18:2(9Z,12Z)/0:0); DG(24:1(15Z)/18:3(6Z,9Z,12Z)/0:0); DG(24:1(15Z)/18:3(9Z,12Z,15Z)/0:0); DG(24:1(15Z)/18:4(6Z,9Z,12Z,15Z)/0:0); DG(24:1(15Z)/20:0/0:0); DG(24:1(15Z)/20:1(11Z)/0:0); DG(24:1(15Z)/20:2(11Z,14Z)/0:0); DG(24:1(15Z)/20:3(5Z,8Z,11Z)/0:0); DG(24:1(15Z)/20:3(8Z,11Z,14Z)/0:0); DG(24:1(15Z)/20:4(5Z,8Z,11Z,14Z)/0:0); DG(24:1(15Z)/20:4(8Z,11Z,14Z,17Z)/0:0); DG(24:1(15Z)/20:5(5Z,8Z,11Z,14Z,17Z)/0:0); DG(24:1(15Z)/22:0/0:0); DG(24:1(15Z)/22:1(13Z)/0:0); DG(24:1(15Z)/22:2(13Z,16Z)/0:0); DG(24:1(15Z)/22:4(7Z,10Z,13Z,16Z)/0:0); DG(24:1(15Z)/22:5(4Z,7Z,10Z,13Z,16Z)/0:0); DG(24:1(15Z)/22:5(7Z,10Z,13Z,16Z,19Z)/0:0); DG(24:1(15Z)/22:6(4Z,7Z,10Z,13Z,16Z,19Z)/0:0); DG(24:1(15Z)/24:0/0:0); DG(24:1(15Z)/24:1(15Z)/0:0); Calcium; Adenosine triphosphate; ADP; DG(O-16:0/18:0/0:0) (PMID 12486725); DG(O-18:0/2:0/0:0); DG(14:0/0:0/14:0); DG(14:0/0:0/15:0); DG(14:0/0:0/16:0); DG(14:0/0:0/18:0); DG(14:0/0:0/20:0); DG(14:0/0:0/22:0); DG(14:0/0:0/24:0); DG(14:0/0:0/14:1n5); DG(14:0/0:0/16:1n7); DG(14:0/0:0/18:1n7); DG(14:0/0:0/18:1n9); DG(14:0/0:0/20:1n9); DG(14:0/0:0/20:3n9); DG(14:0/0:0/22:1n9); DG(14:0/0:0/24:1n9); DG(14:0/0:0/18:2n6); DG(14:0/0:0/18:3n6); DG(14:0/0:0/20:2n6); DG(14:0/0:0/20:3n6); DG(14:0/0:0/20:4n6); DG(14:0/0:0/22:2n6); DG(14:0/0:0/22:4n6); DG(14:0/0:0/22:5n6); DG(14:0/0:0/18:3n3); DG(14:0/0:0/18:4n3); DG(14:0/0:0/20:4n3); DG(14:0/0:0/20:5n3); DG(14:0/0:0/22:5n3); DG(14:0/0:0/22:6n3); DG(15:0/0:0/15:0); DG(15:0/0:0/16:0); DG(15:0/0:0/18:0); DG(15:0/0:0/20:0); DG(15:0/0:0/22:0); DG(15:0/0:0/24:0); DG(15:0/0:0/14:1n5); DG(15:0/0:0/16:1n7); DG(15:0/0:0/18:1n7); DG(15:0/0:0/18:1n9); DG(15:0/0:0/20:1n9); DG(15:0/0:0/20:3n9); DG(15:0/0:0/22:1n9); DG(15:0/0:0/24:1n9); DG(15:0/0:0/18:2n6); DG(15:0/0:0/18:3n6); DG(15:0/0:0/20:2n6); DG(15:0/0:0/20:3n6); DG(15:0/0:0/20:4n6); DG(15:0/0:0/22:2n6); DG(15:0/0:0/22:4n6); DG(15:0/0:0/22:5n6); DG(15:0/0:0/18:3n3); DG(15:0/0:0/18:4n3); DG(15:0/0:0/20:4n3); DG(15:0/0:0/20:5n3); DG(15:0/0:0/22:5n3); DG(15:0/0:0/22:6n3); DG(16:0/0:0/18:0); DG(16:0/0:0/20:0); DG(16:0/0:0/22:0); DG(16:0/0:0/24:0); DG(16:0/0:0/14:1n5); DG(16:0/0:0/16:1n7); DG(16:0/0:0/18:1n7); DG(16:0/0:0/18:1n9); DG(16:0/0:0/20:1n9); DG(16:0/0:0/20:3n9); DG(16:0/0:0/22:1n9); DG(16:0/0:0/24:1n9); DG(16:0/0:0/18:2n6); DG(16:0/0:0/18:3n6); DG(16:0/0:0/20:2n6); DG(16:0/0:0/20:3n6); DG(16:0/0:0/20:4n6); DG(16:0/0:0/22:2n6); DG(16:0/0:0/22:4n6); DG(16:0/0:0/22:5n6); DG(16:0/0:0/18:3n3); DG(16:0/0:0/18:4n3); DG(16:0/0:0/20:4n3); DG(16:0/0:0/20:5n3); DG(16:0/0:0/22:5n3); DG(16:0/0:0/22:6n3); DG(18:0/0:0/18:0); DG(18:0/0:0/20:0); DG(18:0/0:0/22:0); DG(18:0/0:0/24:0); DG(18:0/0:0/14:1n5); DG(18:0/0:0/16:1n7); DG(18:0/0:0/18:1n7); DG(18:0/0:0/18:1n9); DG(18:0/0:0/20:1n9); DG(18:0/0:0/20:3n9); DG(18:0/0:0/22:1n9); DG(18:0/0:0/24:1n9); DG(18:0/0:0/18:2n6); DG(18:0/0:0/18:3n6); DG(18:0/0:0/20:2n6); DG(18:0/0:0/20:3n6); DG(18:0/0:0/20:4n6); DG(18:0/0:0/22:2n6); DG(18:0/0:0/22:4n6); DG(18:0/0:0/22:5n6); DG(18:0/0:0/18:3n3); DG(18:0/0:0/18:4n3); DG(18:0/0:0/20:4n3); DG(18:0/0:0/20:5n3); DG(18:0/0:0/22:5n3); DG(18:0/0:0/22:6n3); DG(20:0/0:0/20:0); DG(20:0/0:0/22:0); DG(20:0/0:0/24:0); DG(20:0/0:0/14:1n5); DG(20:0/0:0/16:1n7); DG(20:0/0:0/18:1n7); DG(20:0/0:0/18:1n9); DG(20:0/0:0/20:1n9); DG(20:0/0:0/20:3n9); DG(20:0/0:0/22:1n9); DG(20:0/0:0/24:1n9); DG(20:0/0:0/18:2n6); DG(20:0/0:0/18:3n6); DG(20:0/0:0/20:2n6); DG(20:0/0:0/20:3n6); DG(20:0/0:0/20:4n6); DG(20:0/0:0/22:2n6); DG(20:0/0:0/22:4n6); DG(20:0/0:0/22:5n6); DG(20:0/0:0/18:3n3); DG(20:0/0:0/18:4n3); DG(20:0/0:0/20:4n3); DG(20:0/0:0/20:5n3); DG(20:0/0:0/22:5n3); DG(20:0/0:0/22:6n3); DG(22:0/0:0/22:0); DG(22:0/0:0/24:0); DG(22:0/0:0/14:1n5); DG(22:0/0:0/16:1n7); DG(22:0/0:0/18:1n7); DG(22:0/0:0/18:1n9); DG(22:0/0:0/20:1n9); DG(22:0/0:0/20:3n9); DG(22:0/0:0/22:1n9); DG(22:0/0:0/24:1n9); DG(22:0/0:0/18:2n6); DG(22:0/0:0/18:3n6); DG(22:0/0:0/20:2n6); DG(22:0/0:0/20:3n6); DG(22:0/0:0/20:4n6); DG(22:0/0:0/22:2n6); DG(22:0/0:0/22:4n6); DG(22:0/0:0/22:5n6); DG(22:0/0:0/18:3n3); DG(22:0/0:0/18:4n3); DG(22:0/0:0/20:4n3); DG(22:0/0:0/20:5n3); DG(22:0/0:0/22:5n3); DG(22:0/0:0/22:6n3); DG(24:0/0:0/24:0); DG(24:0/0:0/14:1n5); DG(24:0/0:0/16:1n7); DG(24:0/0:0/18:1n7); DG(24:0/0:0/18:1n9); DG(24:0/0:0/20:1n9); DG(24:0/0:0/20:3n9); DG(24:0/0:0/22:1n9); DG(24:0/0:0/24:1n9); DG(24:0/0:0/18:2n6); DG(24:0/0:0/18:3n6); DG(24:0/0:0/20:2n6); DG(24:0/0:0/20:3n6); DG(24:0/0:0/20:4n6); DG(24:0/0:0/22:2n6); DG(24:0/0:0/22:4n6); DG(24:0/0:0/22:5n6); DG(24:0/0:0/18:3n3); DG(24:0/0:0/18:4n3); DG(24:0/0:0/20:4n3); DG(24:0/0:0/20:5n3); DG(24:0/0:0/22:5n3); DG(24:0/0:0/22:6n3); DG(14:1n5/0:0/14:1n5); DG(14:1n5/0:0/16:1n7); DG(14:1n5/0:0/18:1n7); DG(14:1n5/0:0/18:1n9); DG(14:1n5/0:0/20:1n9); DG(14:1n5/0:0/20:3n9); DG(14:1n5/0:0/22:1n9); DG(14:1n5/0:0/24:1n9); DG(14:1n5/0:0/18:2n6); DG(14:1n5/0:0/18:3n6); DG(14:1n5/0:0/20:2n6); DG(14:1n5/0:0/20:3n6); DG(14:1n5/0:0/20:4n6); DG(14:1n5/0:0/22:2n6); DG(14:1n5/0:0/22:4n6); DG(14:1n5/0:0/22:5n6); DG(14:1n5/0:0/18:3n3); DG(14:1n5/0:0/18:4n3); DG(14:1n5/0:0/20:4n3); DG(14:1n5/0:0/20:5n3); DG(14:1n5/0:0/22:5n3); DG(14:1n5/0:0/22:6n3); DG(16:1n7/0:0/16:1n7); DG(16:1n7/0:0/18:1n7); DG(16:1n7/0:0/18:1n9); DG(16:1n7/0:0/20:1n9); DG(16:1n7/0:0/20:3n9); DG(16:1n7/0:0/22:1n9); DG(16:1n7/0:0/24:1n9); DG(16:1n7/0:0/18:2n6); DG(16:1n7/0:0/18:3n6); DG(16:1n7/0:0/20:2n6); DG(16:1n7/0:0/20:3n6); DG(16:1n7/0:0/20:4n6); DG(16:1n7/0:0/22:2n6); DG(16:1n7/0:0/22:4n6); DG(16:1n7/0:0/22:5n6); DG(16:1n7/0:0/18:3n3); DG(16:1n7/0:0/18:4n3); DG(16:1n7/0:0/20:4n3); DG(16:1n7/0:0/20:5n3); DG(16:1n7/0:0/22:5n3); DG(16:1n7/0:0/22:6n3); DG(18:1n7/0:0/18:1n7); DG(18:1n7/0:0/18:1n9); DG(18:1n7/0:0/20:1n9); DG(18:1n7/0:0/20:3n9); DG(18:1n7/0:0/22:1n9); DG(18:1n7/0:0/24:1n9); DG(18:1n7/0:0/18:2n6); DG(18:1n7/0:0/18:3n6); DG(18:1n7/0:0/20:2n6); DG(18:1n7/0:0/20:3n6); DG(18:1n7/0:0/20:4n6); DG(18:1n7/0:0/22:2n6); DG(18:1n7/0:0/22:4n6); DG(18:1n7/0:0/22:5n6); DG(18:1n7/0:0/18:3n3); DG(18:1n7/0:0/18:4n3); DG(18:1n7/0:0/20:4n3); DG(18:1n7/0:0/20:5n3); DG(18:1n7/0:0/22:5n3); DG(18:1n7/0:0/22:6n3); DG(18:1n9/0:0/18:1n9); DG(18:1n9/0:0/20:1n9); DG(18:1n9/0:0/20:3n9); DG(18:1n9/0:0/22:1n9); DG(18:1n9/0:0/24:1n9); DG(18:1n9/0:0/18:2n6); DG(18:1n9/0:0/18:3n6); DG(18:1n9/0:0/20:2n6); DG(18:1n9/0:0/20:3n6); DG(18:1n9/0:0/20:4n6); DG(18:1n9/0:0/22:2n6); DG(18:1n9/0:0/22:4n6); DG(18:1n9/0:0/22:5n6); DG(18:1n9/0:0/18:3n3); DG(18:1n9/0:0/18:4n3); DG(18:1n9/0:0/20:4n3); DG(18:1n9/0:0/20:5n3); DG(18:1n9/0:0/22:5n3); DG(18:1n9/0:0/22:6n3); DG(20:1n9/0:0/20:1n9); DG(20:1n9/0:0/20:3n9); DG(20:1n9/0:0/22:1n9); DG(20:1n9/0:0/24:1n9); DG(20:1n9/0:0/18:2n6); DG(20:1n9/0:0/18:3n6); DG(20:1n9/0:0/20:2n6); DG(20:1n9/0:0/20:3n6); DG(20:1n9/0:0/20:4n6); DG(20:1n9/0:0/22:2n6); DG(20:1n9/0:0/22:4n6); DG(20:1n9/0:0/22:5n6); DG(20:1n9/0:0/18:3n3); DG(20:1n9/0:0/18:4n3); DG(20:1n9/0:0/20:4n3); DG(20:1n9/0:0/20:5n3); DG(20:1n9/0:0/22:5n3); DG(20:1n9/0:0/22:6n3); DG(20:3n9/0:0/20:3n9); DG(20:3n9/0:0/22:1n9); DG(20:3n9/0:0/24:1n9); DG(20:3n9/0:0/18:2n6); DG(20:3n9/0:0/18:3n6); DG(20:3n9/0:0/20:2n6); DG(20:3n9/0:0/20:3n6); DG(20:3n9/0:0/20:4n6); DG(20:3n9/0:0/22:2n6); DG(20:3n9/0:0/22:4n6); DG(20:3n9/0:0/22:5n6); DG(20:3n9/0:0/18:3n3); DG(20:3n9/0:0/18:4n3); DG(20:3n9/0:0/20:4n3); DG(20:3n9/0:0/20:5n3); DG(20:3n9/0:0/22:5n3); DG(20:3n9/0:0/22:6n3); DG(22:1n9/0:0/22:1n9); DG(22:1n9/0:0/24:1n9); DG(22:1n9/0:0/18:2n6); DG(22:1n9/0:0/18:3n6); DG(22:1n9/0:0/20:2n6); DG(22:1n9/0:0/20:3n6); DG(22:1n9/0:0/20:4n6); DG(22:1n9/0:0/22:2n6); DG(22:1n9/0:0/22:4n6); DG(22:1n9/0:0/22:5n6); DG(22:1n9/0:0/18:3n3); DG(22:1n9/0:0/18:4n3); DG(22:1n9/0:0/20:4n3); DG(22:1n9/0:0/20:5n3); DG(22:1n9/0:0/22:5n3); DG(22:1n9/0:0/22:6n3); DG(24:1n9/0:0/24:1n9); DG(24:1n9/0:0/18:2n6); DG(24:1n9/0:0/18:3n6); DG(24:1n9/0:0/20:2n6); DG(24:1n9/0:0/20:3n6); DG(24:1n9/0:0/20:4n6); DG(24:1n9/0:0/22:2n6); DG(24:1n9/0:0/22:4n6); DG(24:1n9/0:0/22:5n6); DG(24:1n9/0:0/18:3n3); DG(24:1n9/0:0/18:4n3); DG(24:1n9/0:0/20:4n3); DG(24:1n9/0:0/20:5n3); DG(24:1n9/0:0/22:5n3); DG(24:1n9/0:0/22:6n3); DG(18:2n6/0:0/18:2n6); DG(18:2n6/0:0/18:3n6); DG(18:2n6/0:0/20:2n6); DG(18:2n6/0:0/20:3n6); DG(18:2n6/0:0/20:4n6); DG(18:2n6/0:0/22:2n6); DG(18:2n6/0:0/22:4n6); DG(18:2n6/0:0/22:5n6); DG(18:2n6/0:0/18:3n3); DG(18:2n6/0:0/18:4n3); DG(18:2n6/0:0/20:4n3); DG(18:2n6/0:0/20:5n3); DG(18:2n6/0:0/22:5n3); DG(18:2n6/0:0/22:6n3); DG(18:3n6/0:0/18:3n6); DG(18:3n6/0:0/20:2n6); DG(18:3n6/0:0/20:3n6); DG(18:3n6/0:0/20:4n6); DG(18:3n6/0:0/22:2n6); DG(18:3n6/0:0/22:4n6); DG(18:3n6/0:0/22:5n6); DG(18:3n6/0:0/18:3n3); DG(18:3n6/0:0/18:4n3); DG(18:3n6/0:0/20:4n3); DG(18:3n6/0:0/20:5n3); DG(18:3n6/0:0/22:5n3); DG(18:3n6/0:0/22:6n3); DG(20:2n6/0:0/20:2n6); DG(20:2n6/0:0/20:3n6); DG(20:2n6/0:0/20:4n6); DG(20:2n6/0:0/22:2n6); DG(20:2n6/0:0/22:4n6); DG(20:2n6/0:0/22:5n6); DG(20:2n6/0:0/18:3n3); DG(20:2n6/0:0/18:4n3); DG(20:2n6/0:0/20:4n3); DG(20:2n6/0:0/20:5n3); DG(20:2n6/0:0/22:5n3); DG(20:2n6/0:0/22:6n3); DG(20:3n6/0:0/20:3n6); DG(20:3n6/0:0/20:4n6); DG(20:3n6/0:0/22:2n6); DG(20:3n6/0:0/22:4n6); DG(20:3n6/0:0/22:5n6); DG(20:3n6/0:0/18:3n3); DG(20:3n6/0:0/18:4n3); DG(20:3n6/0:0/20:4n3); DG(20:3n6/0:0/20:5n3); DG(20:3n6/0:0/22:5n3); DG(20:3n6/0:0/22:6n3); DG(20:4n6/0:0/20:4n6); DG(20:4n6/0:0/22:2n6); DG(20:4n6/0:0/22:4n6); DG(20:4n6/0:0/22:5n6); DG(20:4n6/0:0/18:3n3); DG(20:4n6/0:0/18:4n3); DG(20:4n6/0:0/20:4n3); DG(20:4n6/0:0/20:5n3); DG(20:4n6/0:0/22:5n3); DG(20:4n6/0:0/22:6n3); DG(22:2n6/0:0/22:2n6); DG(22:2n6/0:0/22:4n6); DG(22:2n6/0:0/22:5n6); DG(22:2n6/0:0/18:3n3); DG(22:2n6/0:0/18:4n3); DG(22:2n6/0:0/20:4n3); DG(22:2n6/0:0/20:5n3); DG(22:2n6/0:0/22:5n3); DG(22:2n6/0:0/22:6n3); DG(22:4n6/0:0/22:4n6); DG(22:4n6/0:0/22:5n6); DG(22:4n6/0:0/18:3n3); DG(22:4n6/0:0/18:4n3); DG(22:4n6/0:0/20:4n3); DG(22:4n6/0:0/20:5n3); DG(22:4n6/0:0/22:5n3); DG(22:4n6/0:0/22:6n3); DG(22:5n6/0:0/22:5n6); DG(22:5n6/0:0/18:3n3); DG(22:5n6/0:0/18:4n3); DG(22:5n6/0:0/20:4n3); DG(22:5n6/0:0/20:5n3); DG(22:5n6/0:0/22:5n3); DG(22:5n6/0:0/22:6n3); DG(18:3n3/0:0/18:3n3); DG(18:3n3/0:0/18:4n3); DG(18:3n3/0:0/20:4n3); DG(18:3n3/0:0/20:5n3); DG(18:3n3/0:0/22:5n3); DG(18:3n3/0:0/22:6n3); DG(18:4n3/0:0/18:4n3); DG(18:4n3/0:0/20:4n3); DG(18:4n3/0:0/20:5n3); DG(18:4n3/0:0/22:5n3); DG(18:4n3/0:0/22:6n3); DG(20:4n3/0:0/20:4n3); DG(20:4n3/0:0/20:5n3); DG(20:4n3/0:0/22:5n3); DG(20:4n3/0:0/22:6n3); DG(20:5n3/0:0/20:5n3); DG(20:5n3/0:0/22:5n3); DG(20:5n3/0:0/22:6n3); DG(22:5n3/0:0/22:5n3); DG(22:5n3/0:0/22:6n3); DG(22:6n3/0:0/22:6n3); Diacylglycerol; Epidermal growth factor; Lipopolysaccharide

Gene Ontology
Function: protein kinase c activity; protein serine/threonine kinase activity; protein kinase activity; nucleoside binding; binding; catalytic activity; transferase activity; transferase activity, transferring phosphorus-containing groups; kinase activity; atp binding; purine nucleoside binding; adenyl nucleotide binding; adenyl ribonucleotide binding
Process: metabolic process; cellular metabolic process; phosphorus metabolic process; protein amino acid phosphorylation; phosphorylation; signaling pathway; signaling; intracellular signaling pathway; phosphate metabolic process

References
PMID 14702039, PMID 15489334, PMID 19690332, PMID 19369195, PMID 19413330, PMID 12508121, PMID 15632189, PMID 17344846, PMID 7988719, PMID 1986216, PMID 1545821, PMID 16973127, PMID 17206144